Cardiolipin Biosynthesis CL(10:0/10:0/20:1(11Z)/24:0) (SMP0002841, PW003639)

Organism: Saccharomyces cerevisiae
Category: Metabolite Pathway / Metabolic

Description:
The biosynthesis of cardiolipin (CL) begins in the endoplasmic reticulum. Glycerone phosphate interacts with an NADPH resulting in the release of NADP and glycerol 3-phosphate. Glycerol 3-phosphate reacts with glycerol-3-phosphate O-acyltransferase resulting in the release of 1-acyl-sn-glycerol 3-phosphate (lysophosphatidic acid or LysoPA). The resulting compound reacts with an acyl-CoA via lysophosphatidate acyltransferase, resulting in the release of a phosphatidic acid (PA or 1,2-diacyl-sn-glycerol 3-phosphate). Phosphatidic acid is transported to the mitochondrial outer membrane. Once in, it gets transported into the mitochondrial inner membrane. The phosphatidic acid reacts with cytidine triphosphate through a phosphatidate cytidyltransferase resulting in the release of a CDP-diacylglycerol (CDP-DG). The resulting compound reacts with a glycerol 3-phosphate through a CDP-diacylglycerol-glycerol-3-phosphate 3-phosphatidyltransferase resulting in the release of cytidine monophosphate and phosphatidylglycerophosphate (PGP). PGP reacts with phosphatidylglycerophosphatase GEP4 resulting in the release of phosphatidylglycerol (PG). PG reacts with a CDP-DG through a cardiolipin synthase resulting in the release of CL and cytidine monophosphate. Cardiolipin remodelling begins with the removal of an acyl chain to form 1-monolysocardiolipin (1-MLCL) via the lipase Cld1p. This is followed by the enzyme Taz1p transferring an acyl chain from a phospholipid (e.g. phosphatidylcholine) to reform cardiolipin.

Reactions and transport:
1. Hydrogen Ion + Glycerone phosphate + NADPH => NADP + Glycerol 3-phosphate
2. (2E)-Hexadecenoyl-CoA + Glycerol 3-phosphate => Coenzyme A + 1-palmitoylglycerol 3-phosphate; catalyst: Glycerol-3-phosphate O-acyltransferase (GPT2, SCT1)
3. Palmityl-CoA + 1-palmitoylglycerol 3-phosphate => Coenzyme A + PA(10:0/10:0); catalyst: oleoyl-CoA: lysophosphatidate acyltransferase (LOA1, ALE1, TGL4, SLC1, TGL5)
4. Transport: PA(10:0/10:0) [Mitochondrial Outer Membrane] => PA(10:0/10:0) [Inner Membrane]; transporter: Ups1/Mdm35p heterodimer (UPS1, MDM35)
5. Transport: PA(10:0/10:0) [Endoplasmic Reticulum] => PA(10:0/10:0) [Mitochondrial Outer Membrane]; transporter: ERMES COMPLEX (MMM1, MDM12, MDM10, MDM34)
6. Cytidine triphosphate + Hydrogen Ion + PA(10:0/10:0) => CDP-DG(10:0/10:0) + Pyrophosphate; catalyst: Phosphatidate cytidylyltransferase (CDS1, TAM41); EC 2.7.7.41
7. CDP-DG(10:0/10:0) + Glycerol 3-phosphate => Cytidine monophosphate + PGP(10:0/10:0) + Hydrogen Ion; catalyst: CDP-diacylglycerol--glycerol-3-phosphate 3-phosphatidyltransferase (PGS1); EC 2.7.8.5
8. PGP(10:0/10:0) + Water => PG(10:0/10:0) + Phosphate; catalyst: Phosphatidylglycerophosphatase GEP4, mitochondrial (GEP4); EC 3.1.3.27
9. PG(10:0/10:0) + CDP-DG(20:1(11Z)/24:0) => Cytidine monophosphate + CL(10:0/10:0/20:1(11Z)/24:0) + Hydrogen Ion; catalyst: Cardiolipin synthase (CMP-forming) (CRD1); EC 2.7.8.41
10. CL(10:0/10:0/20:1(11Z)/24:0) => CL(10:0/10:0/20:1(11Z)/24:0) (the change is not specified)
11. CL(10:0/10:0/20:1(11Z)/24:0) => 1-MLCL(0:0/16:0/16:0/16:0); catalyst: lipase Cldp1 (CENPK1137D_3078)
12. 1-MLCL(0:0/16:0/16:0/16:0) => 2-MLCL(10:0/10:0/20:1(11Z)/0:0)
13. 2-MLCL(10:0/10:0/20:1(11Z)/0:0) => 2-MLCL(10:0/10:0/20:1(11Z)/0:0) (the change is not specified)
14. 2-MLCL(10:0/10:0/20:1(11Z)/0:0) => CL(10:0/10:0/20:1(11Z)/24:0); catalyst: transacylase Taz1p (CENPK1137D_1833)

Proteins:
Glycerol-3-phosphate O-acyltransferase 2 (GPT2, P36148); Glycerol-3-phosphate O-acyltransferase 1 (SCT1, P32784); acyl-CoA:lyso-phospholipid acyltransferase (ALE1, Q08548); Probable 1-acyl-sn-glycerol-3-phosphate acyltransferase (SLC1, P33333); Lipase 4 (TGL4, P36165); Lysophosphatidic acid:oleoyl-CoA acyltransferase 1 (LOA1, Q06508); Lipase 5 (TGL5, Q12043); CDP-diacylglycerol--glycerol-3-phosphate 3-phosphatidyltransferase (PGS1, P25578); Phosphatidate cytidylyltransferase, mitochondrial (TAM41, P53230); Phosphatidylglycerophosphatase GEP4, mitochondrial (GEP4, P38812); Protein UPS1, mitochondrial (UPS1, Q05776); Mitochondrial distribution and morphology protein 34 (MDM34, P53083); Phosphatidate cytidylyltransferase (CDS1, P38221); Mitochondrial distribution and morphology protein 35 (MDM35, O60200); Maintenance of mitochondrial morphology protein 1 (MMM1, P41800); Mitochondrial distribution and morphology protein 10 (MDM10, P18409); Mitochondrial distribution and morphology protein 12 (MDM12, Q92328); Cardiolipin synthase (CMP-forming) (CRD1, Q07560); lipase Cldp1 (CENPK1137D_3078, N1P9W4); transacylase Taz1p (CENPK1137D_1833, N1NWI7)

Metabolites:
(2E)-Hexadecenoyl-CoA; 1-MLCL(0:0/16:0/16:0/16:0); 1-palmitoylglycerol 3-phosphate; 2-MLCL(10:0/10:0/20:1(11Z)/0:0); CDP-DG(10:0/10:0); CDP-DG(20:1(11Z)/24:0); CL(10:0/10:0/20:1(11Z)/24:0); Coenzyme A; Cytidine monophosphate; Cytidine triphosphate; Glycerol 3-phosphate; Glycerone phosphate; Hydrogen Ion; NADP; NADPH; PA(10:0/10:0); PG(10:0/10:0); PGP(10:0/10:0); Palmityl-CoA; Phosphate; Pyrophosphate; Water

References:
PMID 8196651, PMID 7961476, PMID 15210723, PMID 7476212, PMID 8789261, PMID 9169874, PMID 11544256, PMID 8196765, PMID 24374639, PMID 7608137, PMID 1332308, PMID 8972579, PMID 8203164